A KEGG organism pathway
Organism: Pseudomonas wayambapalatensis (Prokaryotes > Bacteria > other Gammaproteobacteria > Pseudomonas)
Projected from a reference pathway through KEGG orthologs, so not all of it need apply to this organism.

Reaction sequence 1
1) D-Fructose 6-phosphate => D-Glucosamine 6-phosphate. L-Glutamine + D-Fructose 6-phosphate <=> L-Glutamate + D-Glucosamine 6-phosphate (R00768, EC 2.6.1.16). Catalysed by glutamine---fructose-6-phosphate transaminase (isomerizing): glmS (HU734_000990).
2) D-Glucosamine 6-phosphate => alpha-D-Glucosamine 1-phosphate. alpha-D-Glucosamine 1-phosphate <=> D-Glucosamine 6-phosphate (R02060, EC 5.4.2.10). Catalysed by phosphoglucosamine mutase: glmM (HU734_022435).
3) alpha-D-Glucosamine 1-phosphate => N-Acetyl-alpha-D-glucosamine 1-phosphate. Acetyl-CoA + alpha-D-Glucosamine 1-phosphate <=> CoA + N-Acetyl-alpha-D-glucosamine 1-phosphate (R05332, EC 2.3.1.157). Catalysed by bifunctional UDP-N-acetylglucosamine pyrophosphorylase / glucosamine-1-phosphate N-acetyltransferase: glmU (HU734_000980).
4) N-Acetyl-alpha-D-glucosamine 1-phosphate => UDP-N-acetyl-alpha-D-glucosamine. UTP + N-Acetyl-alpha-D-glucosamine 1-phosphate <=> Diphosphate + UDP-N-acetyl-alpha-D-glucosamine (R00416, EC 2.7.7.23). Catalysed by bifunctional UDP-N-acetylglucosamine pyrophosphorylase / glucosamine-1-phosphate N-acetyltransferase: glmU.
5) UDP-N-acetyl-alpha-D-glucosamine => UDP-N-acetyl-3-(1-carboxyvinyl)-D-glucosamine. Phosphoenolpyruvate + UDP-N-acetyl-alpha-D-glucosamine <=> UDP-N-acetyl-3-(1-carboxyvinyl)-D-glucosamine + Orthophosphate (R00660, EC 2.5.1.7). Catalysed by UDP-N-acetylglucosamine 1-carboxyvinyltransferase: murA (HU734_020920).
6) UDP-N-acetyl-3-(1-carboxyvinyl)-D-glucosamine => UDP-N-acetylmuramate. UDP-N-acetylmuramate + NAD+ <=> UDP-N-acetyl-3-(1-carboxyvinyl)-D-glucosamine + NADH + H+ (R03191, EC 1.3.1.98). Catalysed by UDP-N-acetylmuramate dehydrogenase: murB (HU734_018265). Alternatively: UDP-N-acetylmuramate + NADP+ <=> UDP-N-acetyl-3-(1-carboxyvinyl)-D-glucosamine + NADPH + H+ (R03192, EC 1.3.1.98). Catalysed by UDP-N-acetylmuramate dehydrogenase: murB.

Reaction sequence 2
1) D-Ribulose 5-phosphate => D-Arabinose 5-phosphate. D-Arabinose 5-phosphate <=> D-Ribulose 5-phosphate (R01530, EC 5.3.1.13). Catalysed by arabinose-5-phosphate isomerase: HU734_020955.
2) D-Arabinose 5-phosphate => 3-Deoxy-D-manno-octulosonate 8-phosphate. 3-Deoxy-D-manno-octulosonate 8-phosphate + Orthophosphate <=> Phosphoenolpyruvate + D-Arabinose 5-phosphate + H2O (R03254, EC 2.5.1.55). Catalysed by 2-dehydro-3-deoxyphosphooctonate aldolase (KDO 8-P synthase): kdsA (HU734_006505).
3) 3-Deoxy-D-manno-octulosonate 8-phosphate => 3-Deoxy-D-manno-octulosonate. 3-Deoxy-D-manno-octulosonate 8-phosphate + H2O <=> 3-Deoxy-D-manno-octulosonate + Orthophosphate (R03350, EC 3.1.3.45). Catalysed by 3-deoxy-D-manno-octulosonate 8-phosphate phosphatase (KDO 8-P phosphatase): HU734_020960.
4) 3-Deoxy-D-manno-octulosonate => CMP-3-deoxy-D-manno-octulosonate. CTP + 3-Deoxy-D-manno-octulosonate <=> Diphosphate + CMP-3-deoxy-D-manno-octulosonate (R03351, EC 2.7.7.38). Catalysed by 3-deoxy-manno-octulosonate cytidylyltransferase (CMP-KDO synthetase): kdsB (HU734_018275).

Reaction sequence 3
1) UDP-N-acetyl-alpha-D-glucosamine => UDP-N-acetyl-2-amino-2-deoxy-D-glucuronate. UDP-N-acetyl-alpha-D-glucosamine + 2 NAD+ + H2O <=> UDP-N-acetyl-2-amino-2-deoxy-D-glucuronate + 2 NADH + 2 H+ (R00421, EC 1.1.1.136). Catalysed by UDP-N-acetyl-D-glucosamine/UDP-N-acetyl-D-galactosamine dehydrogenase: tviB (HU734_007700).
2) UDP-N-acetyl-2-amino-2-deoxy-D-glucuronate <=> UDP-N-acetyl-D-galactosaminuronic acid (R08706, EC 5.1.3.45). Catalysed by UDP-N-acetylglucosamine/UDP-N-acetyl-alpha-D-glucosaminouronate 4-epimerase: tviC (HU734_007705).
3) From the substrate of step 1: UDP-N-acetyl-alpha-D-glucosamine <=> UDP-N-acetyl-D-galactosamine (R00418, EC 5.1.3.7). Catalysed by UDP-N-acetylglucosamine/UDP-N-acetyl-alpha-D-glucosaminouronate 4-epimerase: tviC.
4) UDP-N-acetyl-D-galactosamine => UDP-N-acetyl-D-galactosaminuronic acid. UDP-N-acetyl-D-galactosamine + 2 NAD+ + H2O <=> UDP-N-acetyl-D-galactosaminuronic acid + 2 NADH + 2 H+ (R06894, EC 1.1.1.-). Catalysed by UDP-N-acetyl-D-glucosamine/UDP-N-acetyl-D-galactosamine dehydrogenase: tviB.

Reaction sequence 4
1) alpha-D-Glucose => alpha-D-Glucose 6-phosphate. ATP + alpha-D-Glucose <=> ADP + alpha-D-Glucose 6-phosphate (R01786, EC 2.7.1.2). Catalysed by glucokinase: HU734_020720.
2) alpha-D-Glucose 6-phosphate => D-Glucose 1-phosphate. D-Glucose 1-phosphate <=> alpha-D-Glucose 6-phosphate (R00959, EC 5.4.2.2). Catalysed by phosphoglucomutase: pgm (HU734_012260); phosphomannomutase / phosphoglucomutase: HU734_000315.
3) D-Glucose 1-phosphate => UDP-glucose. UTP + D-Glucose 1-phosphate <=> Diphosphate + UDP-glucose (R00289, EC 2.7.7.9). Catalysed by UTP--glucose-1-phosphate uridylyltransferase: galU (HU734_010680).

Reaction sequence 5
1) UDP-N-acetyl-alpha-D-glucosamine => UDP-2-acetamido-4-dehydro-2,6-dideoxyglucose. UDP-N-acetyl-alpha-D-glucosamine <=> UDP-2-acetamido-4-dehydro-2,6-dideoxyglucose + H2O (R10266, EC 4.2.1.135). Catalysed by UDP-N-acetylglucosamine 4,6-dehydratase: HU734_007770.
2) UDP-2-acetamido-4-dehydro-2,6-dideoxyglucose => UDP-2-acetamido-2,6-dideoxy-alpha-D-glucose. UDP-2-acetamido-4-dehydro-2,6-dideoxyglucose + NADPH + H+ <=> UDP-2-acetamido-2,6-dideoxy-alpha-D-glucose + NADP+ (R12556, EC 1.1.1.426). Catalysed by UDP-N-acetyl-alpha-D-quinovosamine dehydrogenase: HU734_007760. Alternatively: UDP-2-acetamido-4-dehydro-2,6-dideoxyglucose + NADH + H+ <=> UDP-2-acetamido-2,6-dideoxy-alpha-D-glucose + NAD+ (R12760, EC 1.1.1.426). Catalysed by UDP-N-acetyl-alpha-D-quinovosamine dehydrogenase: HU734_007760.

Reaction sequence 6
1) D-Fructose 6-phosphate <=> D-Mannose 6-phosphate. D-Mannose 6-phosphate <=> D-Fructose 6-phosphate (R00772, EC 5.3.1.8). Catalysed by mannose-1-phosphate guanylyltransferase / mannose-6-phosphate isomerase: HU734_005425.
2) D-Mannose 6-phosphate <=> D-Mannose 1-phosphate (R01818, EC 5.4.2.8). Catalysed by phosphomannomutase / phosphoglucomutase: HU734_000315.
3) D-Mannose 1-phosphate => GDP-mannose. GTP + D-Mannose 1-phosphate <=> Diphosphate + GDP-mannose (R00885, EC 2.7.7.13). Catalysed by mannose-1-phosphate guanylyltransferase / mannose-6-phosphate isomerase: HU734_005425.

Reaction sequence 7
1) UDP-glucose => UDP-glucuronate. UDP-glucose + H2O + 2 NAD+ <=> UDP-glucuronate + 2 NADH + 2 H+ (R00286, EC 1.1.1.22). Catalysed by UDPglucose 6-dehydrogenase: HU734_010675, HU734_015440.
2) UDP-glucuronate <=> UDP-D-galacturonate (R01385, EC 5.1.3.6). Catalysed by UDP-glucuronate 4-epimerase: HU734_015445.

Reaction sequence 8 (genes listed for only part of it)
1) Sedoheptulose 7-phosphate <=> D-glycero-beta-D-manno-Heptose 7-phosphate (R05645, EC 5.3.1.28). Catalysed by D-sedoheptulose 7-phosphate isomerase: HU734_005660.
2) D-glycero-beta-D-manno-Heptose 7-phosphate => D-glycero-beta-D-manno-Heptose 1,7-bisphosphate. ATP + D-glycero-beta-D-manno-Heptose 7-phosphate <=> ADP + D-glycero-beta-D-manno-Heptose 1,7-bisphosphate (R05646, EC 2.7.1.167). Catalysed by D-beta-D-heptose 7-phosphate kinase / D-beta-D-heptose 1-phosphate adenosyltransferase: hldE (HU734_003335).
3) D-glycero-beta-D-manno-Heptose 1,7-bisphosphate => D-glycero-beta-D-manno-Heptose 1-phosphate. D-glycero-beta-D-manno-Heptose 1,7-bisphosphate + H2O <=> D-glycero-beta-D-manno-Heptose 1-phosphate + Orthophosphate (R05647, EC 3.1.3.82). Catalysed by D-glycero-D-manno-heptose 1,7-bisphosphate phosphatase: gmhB (HU734_000825).
4) D-glycero-beta-D-manno-Heptose 1-phosphate => ADP-D-glycero-beta-D-manno-heptose. ATP + D-glycero-beta-D-manno-Heptose 1-phosphate <=> Diphosphate + ADP-D-glycero-beta-D-manno-heptose (R05644, EC 2.7.7.70). Catalysed by D-beta-D-heptose 7-phosphate kinase / D-beta-D-heptose 1-phosphate adenosyltransferase: hldE.
5) ADP-D-glycero-beta-D-manno-heptose => ADP-L-glycero-beta-D-manno-heptose. Reaction R05176. No gene is listed for this step.

Reaction sequence 9 (genes listed for only part of it)
1) D-Glucose 1-phosphate => dTDP-glucose. dTTP + D-Glucose 1-phosphate <=> Diphosphate + dTDP-glucose (R02328, EC 2.7.7.24). Catalysed by glucose-1-phosphate thymidylyltransferase: rfbA (HU734_007715).
2) dTDP-glucose => dTDP-4-oxo-6-deoxy-D-glucose. dTDP-glucose <=> dTDP-4-oxo-6-deoxy-D-glucose + H2O (R06513, EC 4.2.1.46). Catalysed by dTDP-glucose 4,6-dehydratase: rfbB (HU734_007710).
3) dTDP-4-oxo-6-deoxy-D-glucose => dTDP-4-dehydro-beta-L-rhamnose. Reaction R06514. No gene is listed for this step.
4) dTDP-4-dehydro-beta-L-rhamnose => dTDP-L-rhamnose. dTDP-L-rhamnose + NADP+ <=> dTDP-4-dehydro-beta-L-rhamnose + NADPH + H+ (R02777, EC 1.1.1.133). Catalysed by dTDP-4-dehydrorhamnose reductase: HU734_023350.

Reaction sequence 10 (genes listed for only part of it)
1) Sedoheptulose 7-phosphate <=> D-glycero-alpha-D-manno-Heptose 7-phosphate (R09769, EC 5.3.1.28). Catalysed by D-sedoheptulose 7-phosphate isomerase: HU734_005660.
2) D-glycero-alpha-D-manno-Heptose 7-phosphate => D-glycero-alpha-D-manno-Heptose 1,7-bisphosphate. Reaction R09770. No gene is listed for this step.
3) D-glycero-alpha-D-manno-Heptose 1,7-bisphosphate => D-glycero-alpha-D-manno-Heptose 1-phosphate. D-glycero-alpha-D-manno-Heptose 1,7-bisphosphate + H2O <=> D-glycero-alpha-D-manno-Heptose 1-phosphate + Orthophosphate (R09771, EC 3.1.3.83). Catalysed by D-glycero-D-manno-heptose 1,7-bisphosphate phosphatase: gmhB.
4) D-glycero-alpha-D-manno-Heptose 1-phosphate => GDP-D-glycero-alpha-D-manno-heptose. Reaction R09772. No gene is listed for this step.

Further reactions
- UDP-N-acetyl-alpha-D-glucosamine => UDP-2-acetamido-2,6-dideoxy-beta-L-arabino-hexos-4-ulose. UDP-N-acetyl-alpha-D-glucosamine <=> UDP-2-acetamido-2,6-dideoxy-beta-L-arabino-hexos-4-ulose + H2O (R09697, EC 4.2.1.115). Catalysed by UDP-N-acetylglucosamine 4,6-dehydratase: pseB (HU734_007785).
- Pseudaminic acid => CMP-pseudaminic acid. Pseudaminic acid + CTP <=> CMP-pseudaminic acid + Diphosphate (R09843, EC 2.7.7.81). Catalysed by pseudaminic acid cytidylyltransferase: pseF (HU734_007795).
- CDP-4-dehydro-6-deoxy-D-glucose => CDP-4-dehydro-3,6-dideoxy-D-glucose. CDP-4-dehydro-3,6-dideoxy-D-glucose + NAD+ + H2O <=> CDP-4-dehydro-6-deoxy-D-glucose + NADH + H+ (R03391, EC 1.17.1.1). Catalysed by CDP-4-dehydro-6-deoxyglucose reductase, E3: HU734_000125.
- CDP-4-dehydro-6-deoxy-D-glucose => CDP-4-dehydro-3,6-dideoxy-D-glucose. CDP-4-dehydro-3,6-dideoxy-D-glucose + NADP+ + H2O <=> CDP-4-dehydro-6-deoxy-D-glucose + NADPH + H+ (R03392, EC 1.17.1.1). Catalysed by CDP-4-dehydro-6-deoxyglucose reductase, E3: HU734_000125.
- N-Acetylmuramic acid 6-phosphate => N-Acetylmuramate. N-Acetylmuramic acid 6-phosphate + H2O <=> N-Acetylmuramate + Orthophosphate (R11785, EC 3.1.3.105). Catalysed by N-acetyl-D-muramate 6-phosphate phosphatase: mupP (HU734_007625).
- UDP-glucose <=> UDP-alpha-D-galactose (R00291, EC 5.1.3.2). Catalysed by UDP-glucose 4-epimerase: HU734_007830, HU734_023345.
- GDP-mannose => GDP-D-mannuronate. GDP-mannose + H2O + 2 NAD+ <=> GDP-D-mannuronate + 2 NADH + 2 H+ (R00880, EC 1.1.1.132). Catalysed by GDP-mannose 6-dehydrogenase: HU734_005480.
- alpha-D-Glucose 6-phosphate <=> D-Fructose 6-phosphate (R13199, EC 5.3.1.9). Catalysed by glucose-6-phosphate isomerase: pgi (HU734_022355).
- D-Fructose => D-Fructose 6-phosphate. ATP + D-Fructose <=> ADP + D-Fructose 6-phosphate (R00760, EC 2.7.1.4). Catalysed by fructokinase: HU734_003155.

This pathway is Biosynthesis of nucleotide sugars - Pseudomonas wayambapalatensis.
KEGG pathway pwy01250
Class: Pathway map

Modules complete in this genome
- CMP-KDO biosynthesis, ribulose-5P => CMP-KDO (M00063)
- UDP-Glc biosynthesis, Glc => UDP-Glc (M00549)
- UDP-GlcNAc biosynthesis, prokaryotes, Fru-6P => UDP-GlcNAc (M00909)
- UDP-MurNAc biosynthesis, Fru-6P => UDP-MurNAc (M00995)
- UDP-GalNAcA biosynthesis, UDP-GlcNAc => UDP-GalNAcA (M01036)
- UDP-GlcA/GalA biosynthesis, UDP-Glc => UDP-GlcA => UDP-GalA (M00999)
- UDP-QuiNAc biosynthesis, UDP-GlcNAc => UDP-QuiNAc (M01009)
- GDP-Man biosynthesis, Fru-6P => GDP-Man (M01000)
